Tryptophan metabolism in an organism or community that the file does not name
Subsystem of model_aferrooxidans_tese (ruirnunes/MicrobialCommunity), a genome-scale metabolic model of an organism or community that the file does not name. It holds 3 reactions and 9 genes.

1. (S)-3-Hydroxybutanoyl-CoA <=> Crotonoyl-CoA + H2O, EC 4.2.1.17
   (S)-3-Hydroxybutanoyl-CoA <=> H2O + Crotonoyl-CoA  (cytoplasmic)
   Genes: Afer_1375 or Afer_1373 or Afer_1374 or Afer_0222 or Afer_1527 or Afer_0587 or Afer_1779

2. 2 Acetyl-CoA <=> CoA + Acetoacetyl-CoA, EC 2.3.1.9, 2.3.1.16
   2 Acetyl-CoA <=> Acetoacetyl-CoA + CoA  (cytoplasmic)
   Genes: Afer_0106

3. (S)-3-Hydroxybutanoyl-CoA + NAD+ <=> Acetoacetyl-CoA + NADH + H+, EC 1.1.1.35
   (S)-3-Hydroxybutanoyl-CoA + NAD+ <=> Acetoacetyl-CoA + NADH + H+  (cytoplasmic)
   Genes: Afer_1779 or Afer_0715 or Afer_0222 or Afer_1527 or Afer_1375

Genes: Afer_1375, Afer_1373, Afer_1374, Afer_0222, Afer_1527, Afer_0587, Afer_1779, Afer_0106, Afer_0715